Retinol metabolism in Limosilactobacillus reuteri
Subsystem of Lactobacillus reuteri strain KLR1004 (Tjmoutinho/Lactobacillus), a genome-scale metabolic model of Limosilactobacillus reuteri. It holds 4 reactions and 4 genes.
The model file names no subsystems; reactions are grouped by the subsystem or pathway that their identifiers have in BiGG, VMH, KEGG or MetaCyc, so a group may be only a fragment of its pathway.

1. Palmitoyl-CoA:retinol O-acyltransferase (rxn01701_c), EC 2.3.1.76
   Palmitoyl-CoA + Retinol <=> CoA + Retinol palmitate  (cytosol)
   Genes: 1598_._295_._peg_._81

2. Acyl-CoA:retinol O-acyltransferase (rxn06160_c), EC 2.3.1.76
   Retinol + Acyl-CoA <=> CoA + H+ + Retinyl ester  (cytosol)
   Genes: 1598_._295_._peg_._81

3. Retinol:NAD+ oxidoreductase (rxn01530_c), EC 1.1.1.1, 1.1.1.105
   NAD + Retinol <=> NADH + H+ + Retinal  (cytosol)
   Genes: 1598_._295_._peg_._1117 or 1598_._295_._peg_._316 or 1598_._295_._peg_._800

4. Palmitoyl-CoA:retinol O-acyltransferase (rxn11892_c), EC 2.3.1.76
   Palmitoyl-CoA + 11-cis-Retinol <=> CoA + 11-cis-Retinyl palmitate  (cytosol)
   Genes: 1598_._295_._peg_._81

Genes: 1598_._295_._peg_._81, 1598_._295_._peg_._1117, 1598_._295_._peg_._316, 1598_._295_._peg_._800